One subsystem of GCA_000026225.1 (dienerlab/2026_strain_course), a genome-scale metabolic model of an organism or community that the file does not name: 10 reactions and 7 genes.

1. sn-Glycerol-3-phosphate:NAD+ 2-oxidoreductase, EC 1.1.1.94
   H+ + NADH + Glycerone-phosphate -> NAD + Glycerol-3-phosphate  (cytosol)
   Genes: CU928158_2_3423
   KEGG R00842; MetaNetX MNXR99876

2. ADP-glucose:sn-glycerol-3-phosphate 2-b-D-glucosyltransferase, EC 2.4.1.213
   H+ + Glycerol-3-phosphate + ADPglucose <-> ADP + 2-(beta-D-Glucosyl)-sn-glycerol 3-phosphate  (cytosol)
   Genes: CU928158_2_1050

3. 2-(beta-D-glucosyl)-sn-glycerol-3-phosphate phosphohydrolase, EC 3.1.3.69
   H2O + 2-(beta-D-Glucosyl)-sn-glycerol 3-phosphate -> Phosphate + H+ + 2-(beta-D-Glucosyl)-sn-glycerol  (cytosol)

4. sn-Glycerol-3-phosphate:NADP+ 2-oxidoreductase, EC 1.1.1.94
   H+ + NADPH + Glycerone-phosphate -> NADP + Glycerol-3-phosphate  (cytosol)
   Genes: CU928158_2_3423
   KEGG R00844; MetaNetX MNXR99877

5. ATP:alpha-D-glucose-1-phosphate adenylyltransferase, EC 2.7.7.27
   ATP + Glucose-1-phosphate <-> PPi + ADPglucose  (cytosol)
   Genes: CU928158_2_3237
   KEGG R00948; MetaNetX MNXR100243

6. alpha-D-Glucose 1-phosphate 1,6-phosphomutase, EC 5.4.2.2
   Glucose-1-phosphate <-> D-glucose-6-phosphate  (cytosol)
   Genes: CU928158_2_2005 or CU928158_2_2024 or CU928158_2_2298
   KEGG R08639; MetaNetX MNXR102548

7. D-Ribose 1,5-phosphomutase, EC 5.4.2.2
   Ribose 1-phosphate <-> ribose-5-phosphate  (cytosol)
   Genes: CU928158_2_2005 or CU928158_2_2024 or CU928158_2_2298 or CU928158_2_4241
   MetaNetX MNXR106810

8. alpha-D-Hexose 1-phosphate 1,6-phosphomutase, EC 5.4.2.2
   alpha-D-Hexose 1-phosphate <-> alpha-D-Hexose 6-phosphate  (cytosol)
   Genes: CU928158_2_2005 or CU928158_2_2024 or CU928158_2_2298
   KEGG R03319; MetaNetX MNXR108091

9. alpha-D-glucose 1,6-phosphomutase, EC 5.4.2.2
   Glucose-1-phosphate <-> beta-D-Glucose 6-phosphate  (cytosol)
   Genes: CU928158_2_2005 or CU928158_2_2024 or CU928158_2_2298

10. D-Ribose 1,5-phosphomutase, EC 5.4.2.2
   Ribose 1-phosphate <-> alpha-D-Ribose 5-phosphate  (cytosol)
   Genes: CU928158_2_2005 or CU928158_2_2024 or CU928158_2_2298 or CU928158_2_4241

Subsystem: glucosylglycerol biosynthesis